Peptidoglycan biosynthesis in Pseudoalteromonas haloplanktis (strain TAC 125)
Subsystem of Path2Models BMID000000141809, a genome-scale metabolic model of Pseudoalteromonas haloplanktis (strain TAC 125). It holds 14 reactions and 22 genes.
The model assigns no subsystems; reactions are grouped by the KEGG pathway of their KEGG reaction, so a group may be only a fragment of its pathway. Arrows are two-way because the pipeline did not curate directions.

1. UDP-N-acetylmuramoyl-L-alanyl-D-glutamyl-meso-2,6-diaminoheptanedioate:D-alanyl-D-alanine ligase(ADP-forming) (MNXR5251_i), EC 6.3.2.10, 6.3.2.15
   H(+) + UDP-N-acetylmuramoyl-L-alanyl-D-glutamyl-6-carboxy-L-lysyl-D-alanyl-D-alanine + ADP + phosphate ⇌ UDP-N-acetylmuramoyl-L-alanyl-D-gamma-glutamyl-meso-2,6-diaminoheptanedioate(4-) + ATP + D-alanyl-D-alanine  (intracellular)
   Genes: PSHAa2508 or MetaCyc_GJIU_2563_MONOMER

2. D-alanine:D-alanine ligase (ADP-forming) (MNXR614_i), EC 6.3.2.4
   H(+) + D-alanyl-D-alanine + ADP + phosphate ⇌ 2 D-alanine zwitterion + ATP  (intracellular)
   Genes: PSHAa2502 or MetaCyc_GJIU_2557_MONOMER

3. UDP-N-acetylmuramoyl-L-alanyl-D-glutamyl-L-lysine:alanyl-D-alanine ligase (ADP-forming) (MNXR56012_i), EC 6.3.2.10
   H(+) + ADP + UDP-N-acetyl-alpha-D-muramoyl-L-alanyl-gamma-D-glutamyl-L-lysyl-D-alanyl-D-alanine + phosphate ⇌ ATP + D-alanyl-D-alanine + UDP-N-acetylmuramoyl-L-alanyl-D-gamma-glutamyl-L-lysine(3-)  (intracellular)
   Genes: PSHAa2508

4. UDP-N-acetylmuramoyl-L-alanyl-D-glutamate:(L)-meso-2,6-diaminoheptanedioate gamma-ligase (ADP-forming) (MNXR5186_i), EC 6.3.2.13
   H(+) + UDP-N-acetylmuramoyl-L-alanyl-D-gamma-glutamyl-meso-2,6-diaminoheptanedioate(4-) + ADP + phosphate ⇌ ATP + meso-2,6-diaminopimelic acid dizwitterion + UDP-N-acetylmuramoyl-L-alanyl-D-glutamate(4-)  (intracellular)
   Genes: PSHAa2509 or MetaCyc_GJIU_2564_MONOMER

5. UDP-N-acetylmuramoyl-L-alanine:D-glutamate ligase(ADP-forming) (MNXR5205_i), EC 6.3.2.9
   H(+) + ADP + phosphate + UDP-N-acetylmuramoyl-L-alanyl-D-glutamate(4-) ⇌ UDP-N-acetylmuramoyl-L-alaninate(3-) + ATP + D-glutamate  (intracellular)
   Genes: PSHAa2506 or MetaCyc_GJIU_2561_MONOMER

6. UDP-N-acetylmuramate:L-alanine ligase (ADP-forming) (MNXR55986_i), EC 6.3.2.8
   H(+) + UDP-N-acetylmuramoyl-L-alaninate(3-) + ADP + phosphate ⇌ ATP + L-alanine zwitterion + UDP-N-acetyl-alpha-D-muramate  (intracellular)
   Genes: PSHAa2503 or MetaCyc_GJIU_2558_MONOMER

7. UDP-N-acetylmuramate:NADP+ oxidoreductase (MNXR56251_i), EC 1.1.1.158
   H(+) + NADH(2-) + UDP-N-acetyl-3-O-(1-carboxylatovinyl)-alpha-D-glucosamine ⇌ UDP-N-acetyl-alpha-D-muramate + NAD(+)  (intracellular)
   Genes: PSHAa2914

8. UDP-N-acetylmuramate:NADP+ oxidoreductase (MNXR55988_i), EC 1.1.1.158
   H(+) + UDP-N-acetyl-3-O-(1-carboxylatovinyl)-alpha-D-glucosamine + NADPH ⇌ NADP(+) + UDP-N-acetyl-alpha-D-muramate  (intracellular)
   Genes: PSHAa2914 or MetaCyc_GJIU_2966_MONOMER

9. undecaprenyl-diphosphate phosphohydrolase (MNXR56541_i), EC 3.6.1.27
   H2O + Undecaprenyl diphosphate ⇌ H(+) + ditrans,octacis-undecaprenyl phosphate + phosphate  (intracellular)
   Genes: PSHAa2300 or PSHAb0269 or MetaCyc_GJIU_3334_MONOMER or MetaCyc_GJIU_2357_MONOMER

10. UDPMurAc(oyl-L-Ala-D-gamma-Glu-L-Lys-D-Ala-D-Ala):undecaprenyl-phosphate phospho-N-acetylmuramoyl-pentapeptide-transferase (MNXR59903_i), EC 2.7.8.13
   undecaprenyldiphosphonato-N-acetylmuramoyl-L-alanyl-D-gamma-glutamyl-L-lysyl-D-alanyl-D-alanine + UMP(2-) ⇌ UDP-N-acetyl-alpha-D-muramoyl-L-alanyl-gamma-D-glutamyl-L-lysyl-D-alanyl-D-alanine + ditrans,octacis-undecaprenyl phosphate  (intracellular)
   Genes: PSHAa2507

11. UDP-N-acetylmuramoyl-L-alanyl-gamma-D-glutamyl-meso-2,6-diaminopimeloyl-D-alanyl-D-alanine:undecaprenyl-phosphate phospho-N-acetylmuramoyl-pentapeptide-transferase (MNXR36199_i), EC 2.7.8.13
   UDP-N-acetylmuramoyl-L-alanyl-D-glutamyl-6-carboxy-L-lysyl-D-alanyl-D-alanine + ditrans,octacis-undecaprenyl phosphate ⇌ N-acetylmuramoyl-L-alanyl-D-glutamyl-meso-2,6-diaminopimelyl-D-alanyl-D-alanine-diphosphoundecaprenol + UMP(2-)  (intracellular)
   Genes: PSHAa2507 or MetaCyc_GJIU_2562_MONOMER

12. UDP-N-acetyl-D-glucosamine:undecaprenyl-diphospho-N-acetylmuramoyl-L-alanyl-gamma-D-glutamyl-meso-2,6-diaminopimeloyl-D-alanyl-D-alanine 4-beta-N-acetylglucosaminlytransferase (MNXR55985_i), EC 2.4.1.227
   H(+) + N-acetylmuramoyl-L-alanyl-D-glutamyl-meso-2,6-diaminopimelyl-D-alanyl-D-alanine-diphosphoundecaprenyl-N-acetylglucosamine + UDP ⇌ N-acetylmuramoyl-L-alanyl-D-glutamyl-meso-2,6-diaminopimelyl-D-alanyl-D-alanine-diphosphoundecaprenol + UDP-N-acetyl-alpha-D-glucosamine(2-)  (intracellular)
   Genes: PSHAa2504 or MetaCyc_GJIU_2559_MONOMER

13. Phosphoenolpyruvate:UDP-N-acetyl-D-glucosamine 1-carboxyvinyl-transferase (MNXR55980_i), EC 2.5.1.7
   UDP-N-acetyl-alpha-D-glucosamine(2-) + phosphoenolpyruvate ⇌ UDP-N-acetyl-3-O-(1-carboxylatovinyl)-alpha-D-glucosamine + phosphate  (intracellular)
   Genes: PSHAa2538 or MetaCyc_GJIU_2593_MONOMER

14. UDP-N-acetyl-D-glucosamine:N-acetyl-alpha-D-muramyl(oyl-L-Ala-gamma-D-Glu-L-Lys-D-Ala-D-Ala)-diphosphoundecaprenol 4-beta-N-acetylglucosaminlytransferase (MNXR55984_i), EC 2.4.1.227
   H(+) + undecaprenyldiphosphonato-N-acetyl-(N-acetylglucosaminyl)muramoyl-L-alanyl-gamma-D-glutamyl-L-lysyl-D-alanyl-D-alanine + UDP ⇌ undecaprenyldiphosphonato-N-acetylmuramoyl-L-alanyl-D-gamma-glutamyl-L-lysyl-D-alanyl-D-alanine + UDP-N-acetyl-alpha-D-glucosamine(2-)  (intracellular)
   Genes: PSHAa2504 or MetaCyc_GJIU_2559_MONOMER